reductive glycine pathway of autotrophic CO2 fixation in an organism or community that the file does not name
Subsystem of Cecum.out.p_ctg.gfa.seq.fa.len.circular.fa.085 (ParkinsonLab/ChickenGIT_modeling), a genome-scale metabolic model of an organism or community that the file does not name. It holds 6 reactions and 2 genes.

- ATP + CoA + Acetate => PPi + H+ + AMP + Acetyl-CoA in the cytosol. Acetate:CoA ligase (AMP-forming) (EC 6.2.1.1), no gene assigned. KEGG R00235; MetaNetX MNXR95413.
- H+ + CO2 + Acetyl-CoA + 2 Reducedferredoxin <=> Pyruvate + CoA + 2 Oxidizedferredoxin in the cytosol. pyruvate ferredoxin oxidoreductase (EC 1.2.7.1), no gene assigned.
- ATP + Acetate <=> ADP + Acetylphosphate in the cytosol. ATP:acetate phosphotransferase (EC 2.7.2.1), encoded by Cecum_out_p_ctg_gfa_seq_fa_len_circular__855052_853871. KEGG R00315; MetaNetX MNXR95269.
- ATP + Acetate => PPi + Acetyl adenylate in the cytosol. ATP:acetate adenylyltransferase (EC 6.2.1.1), no gene assigned. KEGG R00316; MetaNetX MNXR105307.
- CoA + Acetyl adenylate => H+ + AMP + Acetyl-CoA in the cytosol. acetyl adenylate:CoA acetyltransferase (EC 6.2.1.1), no gene assigned. KEGG R00236; MetaNetX MNXR105304.
- ATP + Formate + Tetrahydrofolate => Phosphate + ADP + 10-Formyltetrahydrofolate in the cytosol. Formate:tetrahydrofolate ligase (ADP-forming) (EC 6.3.4.3), encoded by Cecum_out_p_ctg_gfa_seq_fa_len_circular__265863_267497. KEGG R00943; MetaNetX MNXR99672.

Genes: Cecum_out_p_ctg_gfa_seq_fa_len_circular__855052_853871, Cecum_out_p_ctg_gfa_seq_fa_len_circular__265863_267497